AAA028A23 (celawson87/reverseEcology): One carbon pool by folate
Organism: an organism or community that the file does not name
4 reactions and 2 genes.
The model file names no subsystems; reactions are grouped by the subsystem or pathway that their identifiers have in BiGG, VMH, KEGG or MetaCyc, so a group may be only a fragment of its pathway.

- NADP + 5-Methyltetrahydrofolate <=> NADPH + H+ + 5-10-Methylenetetrahydrofolate in the cytosol. 5-methyltetrahydrofolate:NADP+ oxidoreductase (EC 1.5.1.20), encoded by AAA028A23_CDS_558.
- NAD + 5-Methyltetrahydrofolate <=> NADH + H+ + 5-10-Methylenetetrahydrofolate in the cytosol. 5-methyltetrahydrofolate:NAD+ oxidoreductase (EC 1.5.1.20), encoded by AAA028A23_CDS_558.
- NADP + 5-10-Methylenetetrahydrofolate <=> NADPH + 5-10-Methenyltetrahydrofolate in the cytosol. 5,10-methylenetetrahydrofolate:NADP+ oxidoreductase (EC 1.5.1.5), encoded by AAA028A23_CDS_182 and AAA028A23_CDS_182.
- H2O + 5-10-Methenyltetrahydrofolate <=> H+ + 10-Formyltetrahydrofolate in the cytosol. 5,10-Methenyltetrahydrofolate 5-hydrolase(decyclizing) (EC 3.5.4.9), encoded by AAA028A23_CDS_182 and AAA028A23_CDS_182.